1006543.3 (emmamglass/PATHGENN): Propanoate metabolism
Organism: Staphylococcus aureus subsp. aureus T0131
8 reactions and 10 genes.
The model file names no subsystems; reactions are grouped by the subsystem or pathway that their identifiers have in BiGG, VMH, KEGG or MetaCyc, so a group may be only a fragment of its pathway.
Gene identifiers with a prefix, such as sac:SACOL2624, appear to be sequence matches in KEGG and can belong to other species.

- Propionate + ATP → Propionyladenylate + PPi in the cytosol. ATP:propanoate adenyltransferase (EC 6.2.1.1, 6.2.1.17), encoded by sac:SACOL2624 or sax:USA300HOU_1722 or lok:Loa_02491.
- CoA + Propionyladenylate ⇌ AMP + H+ + Propionyl-CoA in the cytosol. Propionyladenylate:Coa Propionyltransferase (EC 6.2.1.1, 6.2.1.17), encoded by sac:SACOL2624 or sax:USA300HOU_1722 or lok:Loa_02491.
- Propionyl-CoA + Phosphate ⇌ Propionyl phosphate + CoA in the cytosol. PTAALT-RXN (EC 2.3.1.-, 2.3.1.222, 2.3.1.8), encoded by orh:Ornrh_2294 or sau:SA0545.
- ATP + Propionate ⇌ ADP + Propionyl phosphate in the cytosol. ATP:propanoate phosphotransferase (EC 2.7.2.1, 2.7.2.15), encoded by sam:MW1654.
- Lactoyl-CoA + Propionate ⇌ L-Lactate + Propionyl-CoA in the cytosol. Lactoyl-Coa:Propanoate Coa-Transferase (EC 2.8.3.-, 2.8.3.1), encoded by sar:SAR0227.
- CoA + 2-Oxobutyrate ⇌ Formate + Propionyl-CoA in the cytosol. 2-Oxobutanoate formate lyase (EC 2.3.1.-, 2.3.1.54), encoded by sau:SA0218.
- 2-Hydroxybutyrate + NAD ⇌ NADH + H+ + 2-Oxobutyrate in the cytosol. 2-Hydroxybutyrate:NAD+ oxidoreductase (EC 1.1.1.27), encoded by sau:SA0232 or sam:MW2521.
- NADP + CoA + 3-Oxopropanoate → NADPH + H+ + Malonyl-CoA in the cytosol. 3-Oxopropanoate:Nadp+ Oxidoreductase (Coa-Malonylating) (EC 1.2.1.-, 1.2.1.18, 1.2.1.75), no gene assigned.